Butanoate metabolism in Alistipes indistinctus YIT 12060
Subsystem of AGORA 1.03 Alistipes indistinctus YIT 12060, a genome-scale metabolic model of Alistipes indistinctus YIT 12060. It holds 3 reactions and 3 genes.

1. acetoin dehydrogenase complex (ACTNDH)
   (R)-Acetoin + CoA + NAD+ <-> acetaldehyde + Acetyl-CoA + H+ + NADH  (cytosol)
   Genes: unknown gene and g.27472.CDS.1860 and g.27472.CDS.1860 and unknown gene

2. Butyrate kinase, reversible (BUTKr), EC 2.7.2.7
   ATP + butyrate <-> ADP + Butanoyl phosphate  (cytosol)
   Genes: g.27472.CDS.2022

3. Phosphate butyryltransferase (EC 2.3.1.19) (PBUTT)
   Butanoyl-CoA + phosphate <-> Butanoyl phosphate + CoA  (cytosol)
   Genes: g.27472.CDS.2217

Genes: g.27472.CDS.1860, g.27472.CDS.2022, g.27472.CDS.2217